One subsystem of Lactobacillus acetotolerans strain NBRC 13120 (Tjmoutinho/Lactobacillus), a genome-scale metabolic model of Lactobacillus acetotolerans: 5 reactions and 6 genes.
The model file names no subsystems; reactions are grouped by the subsystem or pathway that their identifiers have in BiGG, VMH, KEGG or MetaCyc, so a group may be only a fragment of its pathway.

reaction | equation | compartment | EC | gene rule | PMID
Methylthioadenosine methylthioribohydrolase | H2O + 5-Methylthioadenosine <-> Adenine + 5-Methylthio-D-ribose | cytosol | 3.2.2.16, 3.2.2.9 | 1600_._4_._peg_._1034 and 1600_._4_._peg_._1034 | -
S-Adenosyl-L-homocysteine homocysteinylribohydrolase | H2O + S-Adenosyl-homocysteine <-> Adenine + S-Ribosylhomocysteine | cytosol | 3.2.2.9 | 1600_._4_._peg_._1034 and 1600_._4_._peg_._1034 | -
ATP:S5-methyl-5-thio-D-ribose 1-phosphotransferase | ATP + 5-Methylthio-D-ribose <-> ADP + H+ + methylthioribose-1-phosphate | cytosol | 2.7.1.100 | 1600_._4_._peg_._315 | -
ATP:L-methionine S-adenosyltransferase | H2O + ATP + L-Methionine -> Phosphate + PPi + S-Adenosyl-L-methionine + H+ | cytosol | 2.5.1.6 | 1600_._4_._peg_._518 | -
3-Mercaptolactate:NAD+ oxidoreductase | NAD + 3-Mercaptolactate <-> NADH + H+ + Mercaptopyruvate | cytosol | 1.1.1.27 | 1600_._4_._peg_._342 or 1600_._4_._peg_._578 or 1600_._4_._peg_._838 | -

Subsystem: Cysteine and methionine metabolism